Exchange/demand reaction in Paenibacillus sp HGH0039
Subsystem of AGORA2 Paenibacillus sp HGH0039, a genome-scale metabolic model of Paenibacillus sp HGH0039, version 2.01. It holds 156 reactions and 120 genes.
Reactions are grouped by the subsystem they have in other AGORA2 strains.

1. Demand for ATP, Cytosolic (DM_atp_c_)
   ATP + H2O → ADP + H+ + phosphate  (cytoplasm)

2. DNA replication (dreplication)
   → DNA replication  (cytoplasm)
   Genes: HMPREF1207_RS11235 and (HMPREF1207_RS28215 or HMPREF1207_RS22370) and (HMPREF1207_RS22905 or HMPREF1207_RS13470) and HMPREF1207_RS22165 and HMPREF1207_RS03680 and HMPREF1207_RS22910 and unknown gene and HMPREF1207_RS03780 and HMPREF1207_RS04015 and HMPREF1207_RS05320 and HMPREF1207_RS28375 and HMPREF1207_RS14295 and HMPREF1207_RS27720 and (HMPREF1207_RS19655 or HMPREF1207_RS20910 or HMPREF1207_RS25380 or HMPREF1207_RS03425) and HMPREF1207_RS13445 and (HMPREF1207_RS25235 or HMPREF1207_RS04975) and unknown gene and HMPREF1207_RS13345 and (HMPREF1207_RS08350 or HMPREF1207_RS14290) and HMPREF1207_RS13475 and HMPREF1207_RS07435 and HMPREF1207_RS22170 and HMPREF1207_RS13450

3. Protein biosynthesis (pbiosynthesis)
   → Protein biosynthesis  (cytoplasm)
   Genes: HMPREF1207_RS08135 and HMPREF1207_RS28170 and HMPREF1207_RS10985 and HMPREF1207_RS11040 and HMPREF1207_RS17905 and HMPREF1207_RS03965 and HMPREF1207_RS16810 and (HMPREF1207_RS21340 or HMPREF1207_RS11295) and HMPREF1207_RS11070 and HMPREF1207_RS08145 and HMPREF1207_RS11145 and HMPREF1207_RS16805 and HMPREF1207_RS05980 and HMPREF1207_RS04185 and HMPREF1207_RS10970 and HMPREF1207_RS05315 and HMPREF1207_RS10890 and HMPREF1207_RS03375 and HMPREF1207_RS05055 and unknown gene and HMPREF1207_RS10905 and HMPREF1207_RS03760 and HMPREF1207_RS10925 and HMPREF1207_RS10915 and HMPREF1207_RS06285 and HMPREF1207_RS11050 and unknown gene and HMPREF1207_RS08140 and HMPREF1207_RS11025 and HMPREF1207_RS03470 and HMPREF1207_RS11015 and HMPREF1207_RS03740 and HMPREF1207_RS10895 and HMPREF1207_RS10920 and HMPREF1207_RS10975 and HMPREF1207_RS11035 and HMPREF1207_RS11065 and HMPREF1207_RS28705 and HMPREF1207_RS06380 and HMPREF1207_RS28730 and HMPREF1207_RS28075 and HMPREF1207_RS28805 and HMPREF1207_RS03830 and HMPREF1207_RS10955 and (HMPREF1207_RS25575 or HMPREF1207_RS28715) and HMPREF1207_RS21665 and unknown gene and HMPREF1207_RS11155 and HMPREF1207_RS11045 and (HMPREF1207_RS13510 or HMPREF1207_RS25555) and (HMPREF1207_RS25505 or HMPREF1207_RS04620) and HMPREF1207_RS06065 and HMPREF1207_RS10960 and HMPREF1207_RS10990 and HMPREF1207_RS10965 and HMPREF1207_RS11020 and (HMPREF1207_RS14745 or HMPREF1207_RS18170) and HMPREF1207_RS28810 and HMPREF1207_RS11030 and HMPREF1207_RS06060 and HMPREF1207_RS04005 and HMPREF1207_RS06275 and HMPREF1207_RS13320 and HMPREF1207_RS11010 and HMPREF1207_RS11005 and (HMPREF1207_RS07670 or HMPREF1207_RS17875) and HMPREF1207_RS05360 and HMPREF1207_RS10980 and HMPREF1207_RS11000 and HMPREF1207_RS11105 and HMPREF1207_RS17900 and HMPREF1207_RS22670 and HMPREF1207_RS10995 and HMPREF1207_RS13350 and HMPREF1207_RS04180 and HMPREF1207_RS11100 and HMPREF1207_RS11095

4. RNA transcription (rtranscription)
   → RNA transcription  (cytoplasm)
   Genes: unknown gene and HMPREF1207_RS03790 and HMPREF1207_RS13290 and HMPREF1207_RS03745 and HMPREF1207_RS13295 and HMPREF1207_RS13440 and (HMPREF1207_RS16965 or HMPREF1207_RS04970) and HMPREF1207_RS11085 and HMPREF1207_RS11080 and unknown gene and HMPREF1207_RS22590 and HMPREF1207_RS10910 and HMPREF1207_RS03415

Boundary reactions, cytoplasm, leaves the system: 4-Hydroxy-benzyl alcohol; 5-deoxyribose; 5-Methylthio-D-ribose; Hydroquinone; Biotin.

Boundary reactions, extracellular, both ways: meso-2,6-Diaminoheptanedioate; (3,4-dihydroxyphenyl)acetate; 3-Hydroxyphenylacetate; 7-Aminoclonazepam; L-cysteate(1-); Acetate; Acetaldehyde; N-acetyl-D-glucosamine; Adenosine; Adenosylcobalamin; L-alanyl-L-aspartate; L-alanyl-L-glutamine; L-alanyl-L-glutamate; L-alanylglycine; L-alanyl-L-histidine; L-alanyl-L-leucine; L-alanyl-L-threonine; 7-Amino Nitrozepam; L-arabinose; Arbutin; L-arginine; Arsenobetaine; arsenite; arsenate; (R)-3-hydroxybutyrate; Biotin; butanesulfonate; benzoate; Benzamide; calcium(2+); Cob(I)alamin; Cob(II)alamin; Cadmium; cellobiose; L-cysteinylglycine; Chloramphenicol; Choline; Choline sulfate; Chloride; Carbon dioxide; Co2+; L-Carnitine; chromate; crotonobetaine; Cu2+; Cytidine; Clonazepam; 2-deoxyadenosine; Deoxycytidine; Dextrin; Gemcitabine; 2,2-Difluorodeoxyuridine; Deoxyguanosine; Deoxyinosine; 2-deoxy-D-ribose; Deoxyuridine; ethanesulfonate; Ethanol; Fe2+; Fe3+; Ferrichrome; Formate; D-Fructose; D-Galactose; galactitol; D-Glucosamine; gamma-butyrobetaine; glycolaldehyde; D-glucose; L-glutamine; Glycyl-L-asparagine; Glycyl-L-aspartate; glycine betaine; Glycerol 3-phosphate; Gly-Cys; Glycyl-L-glutamine; Glycyl-L-glutamate; Glycylleucine; Glycyl-L-methionine; Glycylphenylalanine; Glycylproline; Glycyl-L-tyrosine; Guanosine; proton; Water; hexanesulfonate; Hg2+; Hypoxanthine; Inosine; Isethionic acid; potassium; Lactulose; L-lysine; Maltose; Maltohexaose; maltotriose; D-Mannose; mannotriose (beta-1,4); D-Methionine; L-methionine; L-methionyl-L-alanine; L-methionine-R-sulfoxide; L-Methionine Sulfoxide; magnesium; Mn2+; D-Mannitol; 3-(n-Morpholino)Propanesulfonic Acid; Menaquinone 7; methanesulfonate; Sodium; Nitrosochloramphenicol; Ammonium; Nitrite; Nitrazepam, Benzalin, Neozepam; O2; octadecanoate (n-C18:0); Ornithine; oxalate(2-); Lead; Protoheme; hydrogenphosphate; Diphosphate; L-proline; Putrescine; R406; R788 (Fostamatinib); D-ribose; Salicin; D-glucitol; L-serine; sulfate; Spermidine; Stachyose; Succinate; Sucrose; sulfoacetate; Taurine; Thiamin; Thymidine; Trehalose; thiosulfate(2-); uracil; Uridine; Xanthine; Zinc.

Boundary reactions, cytoplasm, both ways: Produced biomass; Peptidoglycan polymer (n-1 subunits).